One subsystem of GCA_000012845.1 (dienerlab/2026_strain_course), a genome-scale metabolic model of an organism or community that the file does not name: 4 reactions and 9 genes.

1. (R)-Methylmalonyl-CoA CoA-carbonylmutase, EC 5.4.99.2
   L-methylmalonyl-CoA <=> Succinyl-CoA  (cytosol)
   Genes: CP000140_1_2328 and CP000140_1_2329

2. Propanoyl-CoA: succinate CoA-transferase, EC 2.8.3.27
   Succinate + Propionyl-CoA <=> Succinyl-CoA + Propionate  (cytosol)
   Genes: CP000140_1_2449

3. Methylmalonyl-CoA carboxy-lyase, EC 4.1.1.9
   Methylmalonyl-CoA => CO2 + Propionyl-CoA  (cytosol)
   Genes: ((CP000140_1_162 or CP000140_1_2713) and (CP000140_1_165 or CP000140_1_655 or CP000140_1_77)) or CP000140_1_2848

4. methylmalonyl-CoA carboxy-lyase, EC 4.1.1.9
   H+ + L-methylmalonyl-CoA => CO2 + Propionyl-CoA  (cytosol)
   Genes: ((CP000140_1_162 or CP000140_1_2713) and (CP000140_1_165 or CP000140_1_655 or CP000140_1_77)) or CP000140_1_2848

Subsystem: conversion of succinate to propanoate